One subsystem of AGORA 1.03 Staphylococcus sciuri subsp. sciuri Z8, a genome-scale metabolic model of Staphylococcus sciuri subsp. sciuri Z8: 6 reactions and 7 genes.

reaction | equation | compartment | EC | gene rule | PMID
Hydroxymethylglutaryl CoA reductase (ir) | 2 H+ + Hydroxymethylglutaryl-CoA + 2 NADH -> CoA + (R)-mevalonate + 2 NAD+ | cytosol | - | g.244081.CDS.2564 | -
Mevalonate Kinase (ATP) Cytosol | ATP + (R)-mevalonate -> (R)-5-phosphonatomevalonate(3-) + ADP + H+ | cytosol | - | g.244081.CDS.2219 or g.244081.CDS.301 | -
Phosphomevalonate Kinase, Cytosol | (R)-5-phosphonatomevalonate(3-) + ATP -> (R)-5-Diphosphomevalonate + ADP | cytosol | - | g.244081.CDS.2075 | -
Diphosphomevalonate Decarboxylase, Cytosol | (R)-5-Diphosphomevalonate + ATP -> ADP + CO2 + Isopentenyl diphosphate + phosphate | cytosol | - | g.244081.CDS.2143 | -
Isopentenyl-Diphosphate D-Isomerase | Isopentenyl diphosphate <-> Dimethylallyl diphosphate | cytosol | 5.3.3.2 | g.244081.CDS.2058 | -
Hydroxymethylglutaryl CoA synthase | CoA + H+ + Hydroxymethylglutaryl-CoA <-> Acetoacetyl-CoA + Acetyl-CoA + H2O | cytosol | 2.3.3.10 | g.244081.CDS.2261 | -

Subsystem: Squalene and cholesterol synthesis